One subsystem of SRR9205994.asm1 (Gibbons-Lab/2021_microbiome_course_data), a genome-scale metabolic model of an organism or community that the file does not name: 3 reactions and 1 gene.
The model file names no subsystems; reactions are grouped by the subsystem or pathway that their identifiers have in BiGG, VMH, KEGG or MetaCyc, so a group may be only a fragment of its pathway.

reaction | equation | compartment | EC | gene rule | PMID
Cysteine racemase | L-Cysteine <-> D-Cysteine | cytosol | - | k141_98_274 | -
Methionine racemase | L-Methionine <-> D-Methionine | cytosol | - | k141_98_274 | -
D Amino acid dehydrogenase  D met | Flavin adenine dinucleotide oxidized + H2O + D-Methionine -> 2-keto-4-methylthiobutyrate + Flavin adenine dinucleotide reduced + Ammonium | cytosol | - | - | -

Subsystem: Alternate Carbon and Nitrogen source, D Amino acids Metabolism